Path2Models BMID000000140841: Arachidonic acid metabolism
Organism: Macrococcus caseolyticus (strain JCSC5402)
2 reactions and 1 gene.
The model assigns no subsystems; reactions are grouped by the KEGG pathway of their KEGG reaction, so a group may be only a fragment of its pathway. Arrows are two-way because the pipeline did not curate directions.

1. Glutathione: 15-HPETE oxidoreductase, EC 1.11.1.9
   15(S)-HPETE(1-) + 2 glutathione ⇌ glutathione disulfide(2-) + H2O + 15(S)-HETE(1-)  (intracellular)
   Genes: MCCL_0896

2. Glutathione: 5-HPETE oxidoreductase, EC 1.11.1.9
   2 glutathione + 5(S)-HPTE ⇌ glutathione disulfide(2-) + H2O + 5-hydroxy-6E,8Z,11Z,14Z-icosatetraenoate  (intracellular)
   Genes: MCCL_0896